Quorum sensing - Agathobacter rectalis M104/1
KEGG pathway era02024
Organism: Agathobacter rectalis M104/1 (Prokaryotes > Bacteria > Clostridia > Agathobacter)
Projected from a reference pathway through KEGG orthologs, so not all of it need apply to this organism.
Class: Cellular Processes > Cellular community - prokaryotes

## Interactions and regulation (reference wiring, genes placed by orthology)
  Key: -> activation, -| inhibition, => induced expression, =| repressed expression, --- binding, -+- dissociation, ..> indirect effect, -/- lost interaction, ... state change.
  ERE_08600 [luxS] is linked to R-THMF (relation type not given)

## Genes
  ERE_08600: LuxS protein involved in autoinducer AI2 synthesis [K07173; EC 4.4.1.21]
  ERE_11730: anthranilate synthase, component I [K01657; EC 4.1.3.27]
  ERE_11720: anthranilate synthase, component II [K01658; EC 4.1.3.27]
  ERE_30950: 3-deoxy-D-arabinoheptulosonate-7-phosphate synthase [K01626; EC 2.5.1.54]
  ERE_20870: Long-chain acyl-CoA synthetases (AMP-forming) [K01897; EC 6.2.1.3]
  ERE_13230: diaminohydroxyphosphoribosylaminopyrimidine deaminase/5-amino-6-(5-phosphoribosylamino)uracil reductase [K11752; EC 3.5.4.26, 1.1.1.193]
  ERE_01250: Accessory gene regulator B. [K07813]
  ERE_01390: Membrane protein putatively involved in post-translational modification of the autoinducing quorum-sensing peptide [K07813]
  ERE_19650: Accessory gene regulator B. [K07813]
  ERE_10190: Membrane protein putatively involved in post-translational modification of the autoinducing quorum-sensing peptide [K07813]
  ERE_29020: Accessory gene regulator B. [K07813]
  ERE_18190: Accessory gene regulator B. [K07813]
  ERE_21370: ABC-type oligopeptide transport system, periplasmic component [K15580]
  ERE_21410: ABC-type dipeptide/oligopeptide/nickel transport systems, permease components [K15581]
  ERE_21400: ABC-type dipeptide/oligopeptide/nickel transport systems, permease components [K15582]
  ERE_21390: oligopeptide/dipeptide ABC transporter, ATP-binding protein, C-terminal domain [K15583]
  ERE_21380: oligopeptide/dipeptide ABC transporter, ATP-binding protein, C-terminal domain [K10823]
  ERE_21550: hypothetical protein [K20345]
  ERE_29790: membrane protein insertase, YidC/Oxa1 family, C-terminal domain [K03217]
  ERE_21010: protein translocase subunit secF/protein translocase subunit secD [K12257]
  ERE_25750: protein translocase subunit secE/sec61 gamma [K03073]
  ERE_25170: protein translocase subunit secY/sec61 alpha [K03076]
  ERE_28910: protein translocase subunit yajC [K03210]
  ERE_09260: protein translocase subunit secA [K03070; EC 7.4.2.8]
  ERE_15830: signal recognition particle-docking protein FtsY [K03110]
  ERE_15800: signal recognition particle protein [K03106; EC 3.6.5.4]
  ERE_31430: Sporulation initiation factor Spo0A [K07699]
